One subsystem of AGORA 1.03 Bacillus timonensis 10403023, a genome-scale metabolic model of Bacillus timonensis 10403023: 8 reactions and 9 genes.

1. arabinotriose arabinosidase
   Arabinotriose + 2 H2O => 3 L-arabinose  (extracellular space)
   Genes: g.23344.CDS.3241

2. Inulin degradation by beta-2->1-fructanase
   29 H2O + Chicory inulin, 30 monosaccharide units (29 fru, 1 glc) on average => 29 D-Fructose + D-glucose  (cytosol)

3. Alpha-galactosidase (EC 3.2.1.22)
   H2O + mannotriose (beta-1,4) <=> D-Galactose + Melibiose  (cytosol)
   Genes: g.23344.CDS.3637

4. a-galactosidase (stachyose)
   H2O + Stachyose <=> D-Galactose + Raffinose  (cytosol)
   Genes: g.23344.CDS.3637

5. Raffinose galactohydrolase, EC 3.2.1, 3.2.1.22
   H2O + Raffinose => D-Galactose + Sucrose  (cytosol)
   Genes: g.23344.CDS.3637

6. sucrose hydrolyzing enzyme, EC 2.4.1.10, 2.4.1.4, 2.4.1.9
   H2O + Sucrose => D-Fructose + D-glucose  (cytosol)
   Genes: g.23344.CDS.4295 or (g.23344.CDS.437 or g.23344.CDS.276)

7. raffinose hydrolyzing enzyme, EC 3.2.1.26
   H2O + Raffinose => D-Fructose + Melibiose  (cytosol)
   Genes: g.23344.CDS.3988 or g.23344.CDS.3178 or g.23344.CDS.2166 or g.23344.CDS.3330

8. a-galactosidase (melibiose), EC 3.2.1.22
   H2O + Melibiose => D-Galactose + D-glucose  (cytosol)
   Genes: g.23344.CDS.3637

Subsystem: Plant polysaccharide degradation